One subsystem of . (ModelSEED/MicrobiomeNotebooks), a genome-scale metabolic model of Phocaeicola dorei DSM 17855: 10 reactions and 12 genes.
The model file names no subsystems; reactions are grouped by the subsystem or pathway that their identifiers have in BiGG, VMH, KEGG or MetaCyc, so a group may be only a fragment of its pathway.

reaction | equation | compartment | EC | gene rule | PMID
[c0] | S-Adenosyl-L-methionine + Malonyl-acyl-carrierprotein- <=> S-Adenosyl-homocysteine + Malonyl-acp-methyl-ester | cytosol | 2.1.1.197 | NONBJF_15665 | -
3-oxo-glutaryl-[acp] methyl ester synthase | Malonyl-acyl-carrierprotein- + Malonyl-acp-methyl-ester <=> CO2 + ACP + 3-Ketoglutaryl-ACP-methyl-ester | cytosol | - | NONBJF_05500 or NONBJF_05530 or NONBJF_05540 or NONBJF_05705 | -
3-oxo-glutaryl-[acp] methyl ester reductase | NADPH + H+ + 3-Ketoglutaryl-ACP-methyl-ester <=> NADP + 3-Hydroxyglutaryl-ACP-methyl-ester | cytosol | 1.1.1.100 | NONBJF_02045 or NONBJF_19780 or NONBJF_03930 | -
RXN-11477 | 3-Hydroxyglutaryl-ACP-methyl-ester => H2O + Enoylglutaryl-ACP-methyl-esters | cytosol | 4.2.1.59 | NONBJF_00490 | -
RXN-11478 | NADPH + H+ + Enoylglutaryl-ACP-methyl-esters <=> NADP + Glutaryl-ACP-methyl-esters | cytosol | 1.3.1.10 | NONBJF_10805 | -
RXN-11479 | Malonyl-acyl-carrierprotein- + Glutaryl-ACP-methyl-esters => CO2 + ACP + 3-Ketopimeloyl-ACP-methyl-esters | cytosol | 2.3.1.41 | NONBJF_05500 | -
3-oxo-pimeloyl-[acp] methyl ester reductase | NADPH + H+ + 3-Ketopimeloyl-ACP-methyl-esters <=> NADP + 3-hydroxypimeloyl-ACP-methyl-esters | cytosol | 1.1.1.100 | NONBJF_02045 or NONBJF_20635 or NONBJF_02045 or NONBJF_19780 or NONBJF_03930 | -
RXN-11481 | 3-hydroxypimeloyl-ACP-methyl-esters => H2O + Enoylpimeloyl-ACP-methyl-esters | cytosol | 4.2.1.59 | NONBJF_00490 | -
RXN-11482 | NADPH + H+ + Enoylpimeloyl-ACP-methyl-esters <=> NADP + O-[S-(6-methoxycarbonylhexanoyl)pantetheine-4'-phosphoryl]-L-serine(1-) residue | cytosol | 1.3.1.10 | NONBJF_10805 | -
biotin synthase | 2 S-Adenosyl-L-methionine + L-Cysteine + Dethiobiotin => L-Alanine + 2 L-Methionine + BIOT + 2 5'-Deoxyadenosine | cytosol | 2.8.1.6 | NONBJF_15645 | -

Subsystem: biotin biosynthesis I